One subsystem of R. opacus PD630 (LBLQMM/RhodococcusGSM), a genome-scale metabolic model of an organism or community that the file does not name: 15 reactions and 19 genes.
The model file names no subsystems; reactions are grouped by the subsystem or pathway that their identifiers have in BiGG, VMH, KEGG or MetaCyc, so a group may be only a fragment of its pathway.

1. Allantoate amidinohydrolase  reversible, EC 3.5.3.4
   Allantoate + H2O <=> (-)-Ureidoglycolate + Urea  (cytosol)
   Genes: WP_025433273.1

2. Phosphoribosylpyrophosphate synthetase, EC 2.7.6.1
   ATP + Alpha-D-Ribose 5-phosphate <=> AMP + H+ + 5-Phospho-alpha-D-ribose 1-diphosphate  (cytosol)
   Genes: WP_005238800.1

3. ATP phosphoribosyltransferase, EC 2.4.2.17
   ATP + 5-Phospho-alpha-D-ribose 1-diphosphate => Diphosphate + 1-(5-Phosphoribosyl)-ATP  (cytosol)
   Genes: WP_005243011.1

4. Phosphoribosyl-ATP pyrophosphatase, EC 3.6.1.31
   H2O + 1-(5-Phosphoribosyl)-ATP => H+ + Diphosphate + 1-(5-Phosphoribosyl)-AMP  (cytosol)
   Genes: WP_009473527.1

5. Phosphoribosyl-AMP cyclohydrolase, EC 3.5.4.19
   H2O + 1-(5-Phosphoribosyl)-AMP => 1-(5-Phosphoribosyl)-5-[(5-phosphoribosylamino)methylideneamino]imidazole-4-carboxamide  (cytosol)
   Genes: WP_005247504.1

6. 1-(5-phosphoribosyl)-5-[(5-phosphoribosylamino)methylideneamino)imidazole-4-carboxamide isomerase, EC 5.3.1.16
   1-(5-Phosphoribosyl)-5-[(5-phosphoribosylamino)methylideneamino]imidazole-4-carboxamide <=> 5-[(5-phospho-1-deoxyribulos-1-ylamino)methylideneamino]-1-(5-phosphoribosyl)imidazole-4-carboxamide  (cytosol)
   Genes: WP_005247511.1

7. Imidazole-glycerol-3-phosphate synthase, EC 2.4.2.-, 4.1.3.-, 4.3.2.
   L-Glutamine + 5-[(5-phospho-1-deoxyribulos-1-ylamino)methylideneamino]-1-(5-phosphoribosyl)imidazole-4-carboxamide => 5-Amino-1-(5-Phospho-D-ribosyl)imidazole-4-carboxamide + D-erythro-1-(Imidazol-4-yl)glycerol 3-phosphate + L-Glutamate + H+  (cytosol)
   Genes: WP_005247506.1

8. Imidazoleglycerol-phosphate dehydratase, EC 4.2.1.19
   D-erythro-1-(Imidazol-4-yl)glycerol 3-phosphate => H2O + 3-(Imidazol-4-yl)-2-oxopropyl phosphate  (cytosol)
   Genes: WP_005247522.1

9. Histidinol-phosphate transaminase, EC 2.6.1.9
   L-Glutamate + 3-(Imidazol-4-yl)-2-oxopropyl phosphate => 2-Oxoglutarate + L-Histidinol phosphate  (cytosol)
   Genes: WP_005247524.1 or WP_025431674.1 or WP_025432906.1

10. Histidinol-phosphatase, EC 3.1.3.15
   H2O + L-Histidinol phosphate => L-Histidinol + Phosphate  (cytosol)
   Genes: WP_005240212.1

11. Histidinol dehydrogenase, EC 1.1.1.23
   H2O + L-Histidinol + 2 NAD+ => 3 H+ + L-Histidine + 2 NADH  (cytosol)
   Genes: WP_005241304.1 or WP_005244770.1 or WP_005247527.1

12. Histidase r, EC 4.3.1.3
   L-Histidine => Ammonium + Urocanate  (cytosol)
   Genes: WP_005250990.1

13. Urocanase, EC 4.2.1.49
   H2O + Urocanate => 4-Imidazolone-5-propanoate  (cytosol)
   Genes: WP_005244608.1

14. Imidazolonepropionase, EC 3.5.2, 3.5.2.7
   H2O + 4-Imidazolone-5-propanoate => H+ + N-Formimidoyl-L-glutamate  (cytosol)
   Genes: WP_025431817.1

15. Formimidoylglutamase, EC 3.5.3.8
   H+ + H2O + N-Formimidoyl-L-glutamate => L-Glutamate + Formamide  (cytosol)
   Genes: WP_025431816.1

Genes: WP_025433273.1, WP_005243011.1, WP_025431816.1, WP_005250990.1, WP_005241304.1, WP_005244770.1, WP_005247527.1, WP_005240212.1, WP_005247524.1, WP_025431674.1, WP_025432906.1, WP_005247506.1, WP_005247522.1, WP_025431817.1, WP_005247504.1, WP_009473527.1, WP_005247511.1, WP_005238800.1, WP_005244608.1

Subsystem: Histidine metabolism